Achromobacter xylosoxidans GCA_034424905.1 (cristalzucsd/Achromobacter_xylosoxidans): Oxidative Phosphorylation
Organism: Achromobacter xylosoxidans
26 reactions and 71 genes.
The model file names no subsystems; reactions are grouped by the subsystem or pathway that their identifiers have in BiGG, VMH, KEGG or MetaCyc, so a group may be only a fragment of its pathway.

reaction | equation | compartment | EC | gene rule | PMID
G3PD5: Glycerol-3-phosphate dehydrogenase (ubiquinone-8) | Glycerol 3-phosphate + Ubiquinone-8 → Dihydroxyacetone phosphate + Ubiquinol-8 | cytoplasm | - | G_MDZ5627517__46__1 [MDZ5627517.1] or G_MDZ5624082__46__1 [MDZ5624082.1] | -
CRNCDH: Carnityl-CoA dehydratse | L-Carnitinyl-CoA ⇌ H2O + Crotonobetainyl-CoA | cytoplasm | 4.2.1.149 | G_MDZ5623784__46__1 [MDZ5623784.1] | -
TRDR: Thioredoxin reductase (NADPH) | H+ + Oxidized thioredoxin + NADPH → NADP+ + Reduced thioredoxin | cytoplasm | 1.8.1.9, 1.6.4.5 | G_MDZ5627881__46__1 [MDZ5627881.1] or G_MDZ5623923__46__1 [MDZ5623923.1] or G_MDZ5627536__46__1 [MDZ5627536.1] or G_MDZ5628012__46__1 [MDZ5628012.1] | -
NADH5: NADH dehydrogenase (ubiquinone-8 ) | H+ + Ubiquinone-8 + NADH → NAD+ + Ubiquinol-8 | cytoplasm | - | G_MDZ5628270__46__1 [MDZ5628270.1] or (G_MDZ5626269__46__1 [MDZ5626269.1] and G_MDZ5626270__46__1 [MDZ5626270.1] and G_MDZ5626271__46__1 [MDZ5626271.1] and G_MDZ5626272__46__1 [MDZ5626272.1] and G_MDZ5626273__46__1 [MDZ5626273.1] and G_MDZ5626274__46__1 [MDZ5626274.1] and G_MDZ5626275__46__1 [MDZ5626275.1] and G_MDZ5626276__46__1 [MDZ5626276.1] and G_MDZ5626277__46__1 [MDZ5626277.1] and G_MDZ5626278__46__1 [MDZ5626278.1] and G_MDZ5626279__46__1 [MDZ5626279.1] and G_MDZ5626280__46__1 [MDZ5626280.1] and G_MDZ5626281__46__1 [MDZ5626281.1]) | -
THD2pp: NAD(P) transhydrogenase (periplasm) | 2 H+ [periplasm] + NADP+ [cytoplasm] + NADH [cytoplasm] → 2 H+ [cytoplasm] + NAD+ [cytoplasm] + NADPH [cytoplasm] | several | 1.6.1.1 | G_MDZ5625518__46__1 [MDZ5625518.1] and G_MDZ5625520__46__1 [MDZ5625520.1] | -
ATPS4rpp: ATP synthase (four protons for one ATP) (periplasm) | 4 H+ [periplasm] + ADP [cytoplasm] + Phosphate [cytoplasm] ⇌ 3 H+ [cytoplasm] + ATP [cytoplasm] + H2O [cytoplasm] | several | 3.6.3.14 | G_MDZ5627356__46__1 [MDZ5627356.1] and G_MDZ5627356__46__1 [MDZ5627356.1] and G_MDZ5627356__46__1 [MDZ5627356.1] and G_MDZ5627353__46__1 [MDZ5627353.1] and G_MDZ5627352__46__1 [MDZ5627352.1] and G_MDZ5627352__46__1 [MDZ5627352.1] and (G_MDZ5627350__46__1 [MDZ5627350.1] or G_MDZ5627350__46__1 [MDZ5627350.1]) and G_MDZ5627349__46__1 [MDZ5627349.1] | -
CYTBDpp: Cytochrome oxidase bd (ubiquinol-8: 2 protons) (periplasm) | 2 H+ [cytoplasm] + 0.5 O2 [cytoplasm] + Ubiquinol-8 [cytoplasm] → 2 H+ [periplasm] + H2O [cytoplasm] + Ubiquinone-8 [cytoplasm] | several | - | (G_MDZ5624018__46__1 [MDZ5624018.1] or G_MDZ5626302__46__1 [MDZ5626302.1] or G_MDZ5626413__46__1 [MDZ5626413.1]) and (G_MDZ5624017__46__1 [MDZ5624017.1] or G_MDZ5626301__46__1 [MDZ5626301.1] or G_MDZ5626414__46__1 [MDZ5626414.1]) and G_MDZ5626415__46__1 [MDZ5626415.1] | -
L_LACD2: L-Lactate dehydrogenase (ubiquinone) | Ubiquinone-8 + L-Lactate → Ubiquinol-8 + Pyruvate | cytoplasm | 1.1.2.3 | G_MDZ5626206__46__1 [MDZ5626206.1] or G_MDZ5627247__46__1 [MDZ5627247.1] or G_MDZ5624231__46__1 [MDZ5624231.1] or G_MDZ5625382__46__1 [MDZ5625382.1] or G_MDZ5624884__46__1 [MDZ5624884.1] or G_MDZ5625131__46__1 [MDZ5625131.1] | -
POX: Pyruvate oxidase | H2O + Ubiquinone-8 + Pyruvate → Acetate + Ubiquinol-8 + CO2 | cytoplasm | - | G_MDZ5626995__46__1 [MDZ5626995.1] | -
NADPHQR2: NADPH Quinone Reductase (Ubiquinone-8) | H+ + Ubiquinone-8 + NADPH → Ubiquinol-8 + NADP+ | cytoplasm | - | G_MDZ5626279__46__1 [MDZ5626279.1] or G_MDZ5627552__46__1 [MDZ5627552.1] or G_MDZ5626281__46__1 [MDZ5626281.1] or G_MDZ5626280__46__1 [MDZ5626280.1] | -
PPK2: Polyphosphate kinase | ATP + Diphosphate → Inorganic triphosphate + ADP | cytoplasm | - | G_MDZ5624546__46__1 [MDZ5624546.1] | -
CRNCAR: Carnitine-CoA racemase | L-Carnitinyl-CoA ⇌ D-carnitinyl-CoA | cytoplasm | 5.1.1 | G_MDZ5623784__46__1 [MDZ5623784.1] | -
PPK: Polyphosphate kinase | Phosphate + ATP → ADP + Diphosphate | cytoplasm | - | G_MDZ5624546__46__1 [MDZ5624546.1] | -
QMO2: Quinol monooxygenase (Ubiquinol-8) | 2 O2 + Ubiquinol-8 → 2 H+ + 2 Superoxide anion + Ubiquinone-8 | cytoplasm | - | - | -
HYD1pp: Hydrogenase (ubiquinone-8: 2 protons) (periplasm) | 2 H+ [cytoplasm] + Ubiquinone-8 [cytoplasm] + Hydrogen [cytoplasm] → 2 H+ [periplasm] + Ubiquinol-8 [cytoplasm] | several | - | G_MDZ5626269__46__1 [MDZ5626269.1] or G_MDZ5626269__46__1 [MDZ5626269.1] | -
NADH16pp: NADH dehydrogenase (ubiquinone-8 & 3 protons) (periplasm) | 4 H+ [cytoplasm] + Ubiquinone-8 [cytoplasm] + NADH [cytoplasm] → 3 H+ [periplasm] + NAD+ [cytoplasm] + Ubiquinol-8 [cytoplasm] | several | 1.6.5.3 | G_MDZ5625290__46__1 [MDZ5625290.1] | -
NADTRHD: NAD transhydrogenase | NAD+ + NADPH → NADP+ + NADH | cytoplasm | 1.6.1.3, 1.6.1.2, 1.6.1.1 | G_MDZ5625518__46__1 [MDZ5625518.1] and G_MDZ5625519__46__1 [MDZ5625519.1] and G_MDZ5625520__46__1 [MDZ5625520.1] | -
LDH_D2: D-lactate dehydrogenase | Ubiquinone-8 + D-Lactate → Ubiquinol-8 + Pyruvate | cytoplasm | - | G_MDZ5626029__46__1 [MDZ5626029.1] | -
CYTBO3_4pp: Cytochrome oxidase bo3 (ubiquinol-8: 4 protons) (periplasm) | 4 H+ [cytoplasm] + 0.5 O2 [cytoplasm] + Ubiquinol-8 [cytoplasm] → 4 H+ [periplasm] + H2O [cytoplasm] + Ubiquinone-8 [cytoplasm] | several | - | (G_MDZ5629202__46__1 [MDZ5629202.1] or G_MDZ5626928__46__1 [MDZ5626928.1]) and (G_MDZ5629203__46__1 [MDZ5629203.1] or G_MDZ5629203__46__1 [MDZ5629203.1] or G_MDZ5626927__46__1 [MDZ5626927.1]) and (G_MDZ5629201__46__1 [MDZ5629201.1] or G_MDZ5626929__46__1 [MDZ5626929.1]) and (G_MDZ5626930__46__1 [MDZ5626930.1] or G_MDZ5629200__46__1 [MDZ5629200.1]) | -
SUCDi: Succinate dehydrogenase (irreversible) | Ubiquinone-8 + Succinate → Ubiquinol-8 + Fumarate | cytoplasm | - | G_MDZ5629253__46__1 [MDZ5629253.1] and G_MDZ5629254__46__1 [MDZ5629254.1] and G_MDZ5629251__46__1 [MDZ5629251.1] and G_MDZ5629252__46__1 [MDZ5629252.1] and G_MDZ5629255__46__1 [MDZ5629255.1] and G_MDZ5628330__46__1 [MDZ5628330.1] | -
FDH4pp: Formate dehydrogenase (quinone-8) (periplasm) | 2 H+ [cytoplasm] + Formate [periplasm] + Ubiquinone-8 [cytoplasm] → H+ [periplasm] + Ubiquinol-8 [cytoplasm] + CO2 [periplasm] | several | - | G_MDZ5629019__46__1 [MDZ5629019.1] and (G_MDZ5629018__46__1 [MDZ5629018.1] or G_MDZ5629018__46__1 [MDZ5629018.1]) and G_MDZ5629017__46__1 [MDZ5629017.1] | -
GLCDpp: Glucose dehydrogenase (ubiquinone-8 as acceptor) (periplasm) | H2O [periplasm] + D-Glucose [periplasm] + Ubiquinone-8 [cytoplasm] → H+ [periplasm] + D-Gluconate [periplasm] + Ubiquinol-8 [cytoplasm] | several | - | G_MDZ5624245__46__1 [MDZ5624245.1] | -
NTRIR2x: Nitrite Reductase (NADH) | 5 H+ + 3 NADH + Nitrite → 3 NAD+ + Ammonium + 2 H2O | cytoplasm | 1.7.1.4, 1.7.1.15 | G_MDZ5626952__46__1 [MDZ5626952.1] and G_MDZ5626953__46__1 [MDZ5626953.1] | -
HYD3pp: Hydrogenase (Demethylmenaquinone-8: 2 protons) (periplasm) | 2 H+ [cytoplasm] + 2-Demethylmenaquinone 8 [cytoplasm] + Hydrogen [cytoplasm] → 2 H+ [periplasm] + 2-Demethylmenaquinol 8 [cytoplasm] | several | 1.18.99.1 | G_MDZ5627262__46__1 [MDZ5627262.1] | -
DMSOR2: Dimethyl sulfoxide reductase (Demethylmenaquinol 8) | 2-Demethylmenaquinol 8 + Dimethyl sulfoxide → 2-Demethylmenaquinone 8 + H2O + Dimethyl sulfide | cytoplasm | - | G_MDZ5627262__46__1 [MDZ5627262.1] and G_MDZ5627263__46__1 [MDZ5627263.1] and G_MDZ5627264__46__1 [MDZ5627264.1] | -
G3PD7: Glycerol-3-phosphate dehydrogenase (demethylmenaquinone-8) | Glycerol 3-phosphate + 2-Demethylmenaquinone 8 → Dihydroxyacetone phosphate + 2-Demethylmenaquinol 8 | cytoplasm | 1.1.99.5 | G_MDZ5626424__46__1 [MDZ5626424.1] | -